One subsystem of EMBL GEMs Corynebacterium ureicelerivorans IMMIB RIV 2301, a genome-scale metabolic model of Corynebacterium ureicelerivorans IMMIB RIV 2301: 5 reactions and 6 genes.
The model file names no subsystems; reactions are grouped by the subsystem or pathway that their identifiers have in BiGG, VMH, KEGG or MetaCyc, so a group may be only a fragment of its pathway.

1. Histidase r, EC 4.3.1.3
   L-Histidine → Ammonium + Urocanate  (cytosol)
   Genes: WP_038610734.1 or WP_038613322.1

2. Urocanase, EC 4.2.1.49
   H2O + Urocanate → 4-Imidazolone-5-propanoate  (cytosol)
   Genes: WP_084768342.1

3. Imidazolonepropionase, EC 3.5.2.7
   H2O + 4-Imidazolone-5-propanoate → H+ + N-Formimidoyl-L-glutamate  (cytosol)
   Genes: WP_038613326.1

4. Formimidoylglutamase, EC 3.5.3.8
   H+ + H2O + N-Formimidoyl-L-glutamate → L-Glutamate + Formamide  (cytosol)
   Genes: WP_038613312.1

5. Phosphoribosylpyrophosphate synthetase, EC 2.7.6.1
   ATP + Alpha-D-Ribose 5-phosphate ⇌ AMP + H+ + 5-Phospho-alpha-D-ribose 1-diphosphate  (cytosol)
   Genes: WP_038610699.1

Subsystem: Histidine metabolism